Isoquinoline alkaloid biosynthesis in Escherichia coli (strain SMS-3-5 / SECEC)
Subsystem of Path2Models BMID000000140355, a genome-scale metabolic model of Escherichia coli (strain SMS-3-5 / SECEC). It holds 2 reactions and 4 genes.
The model assigns no subsystems; reactions are grouped by the KEGG pathway of their KEGG reaction, so a group may be only a fragment of its pathway. Arrows are two-way because the pipeline did not curate directions.

1. L-tyrosine:2-oxoglutarate aminotransferase (MNXR32524_i), EC 2.6.1.1, 2.6.1.5, 2.6.1.57, 2.6.1.9
   2-oxoglutarate + L-tyrosine zwitterion <-> 3-(4-hydroxyphenyl)pyruvate + L-glutamate  (intracellular)
   Genes: EcSMS35_2192 or EcSMS35_1039 or EcSMS35_4515 or MetaCyc_GHHB_4506_MONOMER

2. L-Tyrosine:oxygen oxidoreductase (deaminating) (MNXR14134_i), EC 1.4.3.2
   H(+) + H2O + dioxygen + L-tyrosine zwitterion <-> H(+) + NH4(+) + 3-(4-hydroxyphenyl)pyruvate + hydrogen peroxide  (intracellular)
   Genes: EcSMS35_1039 or EcSMS35_2192 or EcSMS35_4515

Genes: EcSMS35_2192, EcSMS35_1039, EcSMS35_4515, MetaCyc_GHHB_4506_MONOMER